Latilactobacillus_curvatus_ELA214002__testmultiplegenomes.RAST.fbamodel (TheMEMOLab/SalmonMicrobialGenomeAtlas_SMGA): Fatty acid biosynthesis
Organism: Latilactobacillus curvatus
6 reactions and 2 genes.
The model file names no subsystems; reactions are grouped by the subsystem or pathway that their identifiers have in BiGG, VMH, KEGG or MetaCyc, so a group may be only a fragment of its pathway.

reaction | equation | compartment | EC | gene rule | PMID
Dodecanoyl-[acyl-carrier-protein] hydrolase | H2O + Dodecanoyl-ACP -> H+ + ddca + ACP | cytosol_0 | 3.1.2.14, 3.1.2.21 | Latilactobacillus_curvatus_ELA214002__testmultiplegenomes.RAST.CDS.960 | -
Malonyl CoA acyl carrier protein S malonyltransferase | H+ + Malonyl-CoA + ACP <-> CoA + Malonyl-acyl-carrierprotein- | cytosol_0 | 2.3.1.39, 2.3.1.85, 2.3.1.86 | Latilactobacillus_curvatus_ELA214002__testmultiplegenomes.RAST.CDS.497 | -
acetyl-CoA:[acyl-carrier-protein] S-acetyltransferase | Acetyl-CoA + ACP <-> CoA + Acetyl-ACP | cytosol_0 | 2.3.1.179, 2.3.1.180, 2.3.1.38 | Latilactobacillus_curvatus_ELA214002__testmultiplegenomes.RAST.CDS.497 | -
Oleoyl-[acyl-carrier-protein] hydrolase | H2O + hexadecanoyl-acp -> Palmitate + ACP | cytosol_0 | 2.3.1.85, 3.1.2.14 | Latilactobacillus_curvatus_ELA214002__testmultiplegenomes.RAST.CDS.960 | -
fatty-acyl-ACP hydrolase | H2O + Octanoyl-ACP -> H+ + octanoate + ACP | cytosol_0 | 3.1.2.-, 3.1.2.14 | Latilactobacillus_curvatus_ELA214002__testmultiplegenomes.RAST.CDS.960 | -
fatty-acyl-ACP hydrolase | H2O + Decanoyl-ACP -> H+ + Decanoate + ACP | cytosol_0 | 3.1.2.-, 3.1.2.14 | Latilactobacillus_curvatus_ELA214002__testmultiplegenomes.RAST.CDS.960 | -